One subsystem of Cecum.out.p_ctg.gfa.seq.fa.len.circular.fa.152 (ParkinsonLab/ChickenGIT_modeling), a genome-scale metabolic model of an organism or community that the file does not name: 3 reactions and 3 genes.

1. dTTP:alpha-D-glucose-1-phosphate thymidylyltransferase, EC 2.7.7.24
   Glucose-1-phosphate + TTP <=> PPi + dTDPglucose  (cytosol)
   Genes: Cecum_out_p_ctg_gfa_seq_fa_len_circular__1398360_1397509
   KEGG R02328; MetaNetX MNXR99846

2. dTDPglucose 4,6-hydro-lyase, EC 4.2.1.46
   dTDPglucose => H2O + dTDP-4-oxo-6-deoxy-D-glucose  (cytosol)
   Genes: Cecum_out_p_ctg_gfa_seq_fa_len_circular__1397488_1396508
   KEGG R06513; MetaNetX MNXR104761

3. dTDP-4-amino-4,6-dideoxy-D-galactose:2-oxoglutarate aminotransferase, EC 2.6.1.33
   2-Oxoglutarate + dTDP-4-amino-4,6-dideoxy-D-galactose <=> L-Glutamate + dTDP-4-oxo-6-deoxy-D-glucose  (cytosol)
   Genes: Cecum_out_p_ctg_gfa_seq_fa_len_circular__1400645_1399548
   KEGG R04438; MetaNetX MNXR104758

Genes: Cecum_out_p_ctg_gfa_seq_fa_len_circular__1398360_1397509, Cecum_out_p_ctg_gfa_seq_fa_len_circular__1397488_1396508, Cecum_out_p_ctg_gfa_seq_fa_len_circular__1400645_1399548

Subsystem: dTDP-N-acetylthomosamine biosynthesis